Transport in Alistipes finegoldii (metagenomic species pangenome msp_0089)
Subsystem of Gut microbiome atlas model msp_0089, a genome-scale metabolic model of Alistipes finegoldii (metagenomic species pangenome msp_0089). It holds 162 reactions.
The model file names no subsystems; reactions are grouped by the subsystem or pathway that their identifiers have in BiGG, VMH, KEGG or MetaCyc, so a group may be only a fragment of its pathway.

reaction | equation | compartment | EC | gene rule | PMID
t_Cl | Cl- [boundary] ⇌ Cl- [cytosol] | several | - | - | -
t_Sulfate | Sulfate [boundary] ⇌ Sulfate [cytosol] | several | - | - | -
t_Cu2+ | Cu2+ [boundary] ⇌ Cu2+ [cytosol] | several | - | - | -
t_Mg | Mg [boundary] ⇌ Mg [cytosol] | several | - | - | -
t_Ca2+ | Ca2+ [boundary] ⇌ Ca2+ [cytosol] | several | - | - | -
t_NH3 | NH3 [boundary] ⇌ NH3 [cytosol] | several | - | - | -
t_H2O | H2O [boundary] ⇌ H2O [cytosol] | several | - | - | -
t_Biomass | Biomass [boundary] ⇌ Biomass [cytosol] | several | - | - | -
t_Butyrate | Butyrate [boundary] ⇌ Butyrate [cytosol] | several | - | - | -
t_D-Lactate | D-Lactate [boundary] ⇌ D-Lactate [cytosol] | several | - | - | -
t_Formate | Formate [boundary] ⇌ Formate [cytosol] | several | - | - | -
t_H2 | H2 [boundary] ⇌ H2 [cytosol] | several | - | - | -
t_L-Lactate | L-Lactate [boundary] ⇌ L-Lactate [cytosol] | several | - | - | -
t_Nitrite | Nitrite [boundary] ⇌ Nitrite [cytosol] | several | - | - | -
t_Phosphate | Phosphate [boundary] ⇌ Phosphate [cytosol] | several | - | - | -
t_Propionate | Propionate [boundary] ⇌ Propionate [cytosol] | several | - | - | -
t_O2 | O2 [boundary] ⇌ O2 [cytosol] | several | - | - | -
t_D-Glucose | D-Glucose [boundary] ⇌ D-Glucose [cytosol] | several | - | - | -
t_CO2 | CO2 [boundary] ⇌ CO2 [cytosol] | several | - | - | -
t_Acetate | Acetate [boundary] ⇌ Acetate [cytosol] | several | - | - | -
t_Succinate | Succinate [boundary] ⇌ Succinate [cytosol] | several | - | - | -
t_(S,S)-2,3-Butanediol | (S,S)-2,3-Butanediol [boundary] ⇌ (S,S)-2,3-Butanediol [cytosol] | several | - | - | -
t_BDOH | BDOH [boundary] ⇌ BDOH [cytosol] | several | - | - | -
t_H2S | H2S [boundary] ⇌ H2S [cytosol] | several | - | - | -
t_Fe2 | Fe2+ [boundary] ⇌ Fe2+ [cytosol] | several | - | - | -
t_fe3 | fe3 [boundary] ⇌ fe3 [cytosol] | several | - | - | -
t_Acetaldehyde | Acetaldehyde [boundary] ⇌ Acetaldehyde [cytosol] | several | - | - | -
t_Adenosine | Adenosine [boundary] ⇌ Adenosine [cytosol] | several | - | - | -
t_AMP | AMP [boundary] ⇌ AMP [cytosol] | several | - | - | -
t_Amylotriose | Amylotriose [boundary] ⇌ Amylotriose [cytosol] | several | - | - | -
t_BIOT | BIOT [boundary] ⇌ BIOT [cytosol] | several | - | - | -
t_Choline | Choline [boundary] ⇌ Choline [cytosol] | several | - | - | -
t_Cytidine | Cytidine [boundary] ⇌ Cytidine [cytosol] | several | - | - | -
t_Cytosine | Cytosine [boundary] ⇌ Cytosine [cytosol] | several | - | - | -
t_DAlanine | D-Alanine [boundary] ⇌ D-Alanine [cytosol] | several | - | - | -
t_Deoxyadenosine | Deoxyadenosine [boundary] ⇌ Deoxyadenosine [cytosol] | several | - | - | -
t_Deoxycytidine | Deoxycytidine [boundary] ⇌ Deoxycytidine [cytosol] | several | - | - | -
t_Deoxyguanosine | Deoxyguanosine [boundary] ⇌ Deoxyguanosine [cytosol] | several | - | - | -
t_Deoxyinosine | Deoxyinosine [boundary] ⇌ Deoxyinosine [cytosol] | several | - | - | -
t_Deoxyuridine | Deoxyuridine [boundary] ⇌ Deoxyuridine [cytosol] | several | - | - | -
t_DRibose | D-Ribose [boundary] ⇌ D-Ribose [cytosol] | several | - | - | -
t_DSerine | D-Serine [boundary] ⇌ D-Serine [cytosol] | several | - | - | -
t_GLUM | GLUM [boundary] ⇌ GLUM [cytosol] | several | - | - | -
t_Glycerol | Glycerol [boundary] ⇌ Glycerol [cytosol] | several | - | - | -
t_GSH | GSH [boundary] ⇌ GSH [cytosol] | several | - | - | -
t_Guanine | Guanine [boundary] ⇌ Guanine [cytosol] | several | - | - | -
t_H2S2O3 | H2S2O3 [boundary] ⇌ H2S2O3 [cytosol] | several | - | - | -
t_Heme | Heme [boundary] ⇌ Heme [cytosol] | several | - | - | -
t_Homocysteine | Homocysteine [boundary] ⇌ Homocysteine [cytosol] | several | - | - | -
t_HYXN | HYXN [boundary] ⇌ HYXN [cytosol] | several | - | - | -
t_Inosine | Inosine [boundary] ⇌ Inosine [cytosol] | several | - | - | -
t_LACT | LACT [boundary] ⇌ LACT [cytosol] | several | - | - | -
t_LAlanine | L-Alanine [boundary] ⇌ L-Alanine [cytosol] | several | - | - | -
t_LArabinose | L-Arabinose [boundary] ⇌ L-Arabinose [cytosol] | several | - | - | -
t_LArginine | L-Arginine [boundary] ⇌ L-Arginine [cytosol] | several | - | - | -
t_LAsparagine | L-Asparagine [boundary] ⇌ L-Asparagine [cytosol] | several | - | - | -
t_LAspartate | L-Aspartate [boundary] ⇌ L-Aspartate [cytosol] | several | - | - | -
t_LCysteine | L-Cysteine [boundary] ⇌ L-Cysteine [cytosol] | several | - | - | -
t_LGlutamate | L-Glutamate [boundary] ⇌ L-Glutamate [cytosol] | several | - | - | -
t_LGlutamine | L-Glutamine [boundary] ⇌ L-Glutamine [cytosol] | several | - | - | -
t_LHistidine | L-Histidine [boundary] ⇌ L-Histidine [cytosol] | several | - | - | -
t_LInositol | L-Inositol [boundary] ⇌ L-Inositol [cytosol] | several | - | - | -
t_LIsoleucine | L-Isoleucine [boundary] ⇌ L-Isoleucine [cytosol] | several | - | - | -
t_LLeucine | L-Leucine [boundary] ⇌ L-Leucine [cytosol] | several | - | - | -
t_LLysine | L-Lysine [boundary] ⇌ L-Lysine [cytosol] | several | - | - | -
t_LMethionine | L-Methionine [boundary] ⇌ L-Methionine [cytosol] | several | - | - | -
t_LPhenylalanine | L-Phenylalanine [boundary] ⇌ L-Phenylalanine [cytosol] | several | - | - | -
t_LThreonine | L-Threonine [boundary] ⇌ L-Threonine [cytosol] | several | - | - | -
t_LTryptophan | L-Tryptophan [boundary] ⇌ L-Tryptophan [cytosol] | several | - | - | -
t_LTyrosine | L-Tyrosine [boundary] ⇌ L-Tyrosine [cytosol] | several | - | - | -
t_LValine | L-Valine [boundary] ⇌ L-Valine [cytosol] | several | - | - | -
t_Maltose | Maltose [boundary] ⇌ Maltose [cytosol] | several | - | - | -
t_Niacin | Niacin [boundary] ⇌ Niacin [cytosol] | several | - | - | -
t_Ornithine | Ornithine [boundary] ⇌ Ornithine [cytosol] | several | - | - | -
t_PPi | PPi [boundary] ⇌ PPi [cytosol] | several | - | - | -
t_Pyridoxol | Pyridoxol [boundary] ⇌ Pyridoxol [cytosol] | several | - | - | -
t_XAN | XAN [boundary] ⇌ XAN [cytosol] | several | - | - | -
t_5Deoxyadenosine | 5'-Deoxyadenosine [boundary] ⇌ 5'-Deoxyadenosine [cytosol] | several | - | - | -
t_Acetoacetate | Acetoacetate [boundary] ⇌ Acetoacetate [cytosol] | several | - | - | -
t_Calomide | Calomide [boundary] ⇌ Calomide [cytosol] | several | - | - | -
t_Carnosine | Carnosine [boundary] ⇌ Carnosine [cytosol] | several | - | - | -
t_Cbl | Cbl [boundary] ⇌ Cbl [cytosol] | several | - | - | -
t_Citrate | Citrate [boundary] ⇌ Citrate [cytosol] | several | - | - | -
t_CysGly | Cys-Gly [boundary] ⇌ Cys-Gly [cytosol] | several | - | - | -
t_Glycine | Glycine [boundary] ⇌ Glycine [cytosol] | several | - | - | -
t_Glycolaldehyde | Glycolaldehyde [boundary] ⇌ Glycolaldehyde [cytosol] | several | - | - | -
t_LProline | L-Proline [boundary] ⇌ L-Proline [cytosol] | several | - | - | -
t_Maltohexaose | Maltohexaose [boundary] ⇌ Maltohexaose [cytosol] | several | - | - | -
t_Methanol | Methanol [boundary] ⇌ Methanol [cytosol] | several | - | - | -
t_NAcetylDglucosamine | N-Acetyl-D-glucosamine [boundary] ⇌ N-Acetyl-D-glucosamine [cytosol] | several | - | - | -
t_Putrescine | Putrescine [boundary] ⇌ Putrescine [cytosol] | several | - | - | -
t_Pyridoxal | Pyridoxal [boundary] ⇌ Pyridoxal [cytosol] | several | - | - | -
t_Riboflavin | Riboflavin [boundary] ⇌ Riboflavin [cytosol] | several | - | - | -
t_Salicin | Salicin [boundary] ⇌ Salicin [cytosol] | several | - | - | -
t_Sorbitol | Sorbitol [boundary] ⇌ Sorbitol [cytosol] | several | - | - | -
t_Spermidine | Spermidine [boundary] ⇌ Spermidine [cytosol] | several | - | - | -
t_Sucrose | Sucrose [boundary] ⇌ Sucrose [cytosol] | several | - | - | -
t_Taurine | Taurine [boundary] ⇌ Taurine [cytosol] | several | - | - | -
t_Thiamin | Thiamin [boundary] ⇌ Thiamin [cytosol] | several | - | - | -
t_Thyminose | Thyminose [boundary] ⇌ Thyminose [cytosol] | several | - | - | -
t_TRHL | TRHL [boundary] ⇌ TRHL [cytosol] | several | - | - | -
t_Uracil | Uracil [boundary] ⇌ Uracil [cytosol] | several | - | - | -
t_Uridine | Uridine [boundary] ⇌ Uridine [cytosol] | several | - | - | -
t_Ursin | Ursin [boundary] ⇌ Ursin [cytosol] | several | - | - | -
t_Mn2+ | Mn2+ [boundary] ⇌ Mn2+ [cytosol] | several | - | - | -
t_Formaldehyde | Formaldehyde [boundary] ⇌ Formaldehyde [cytosol] | several | - | - | -
t_Fumarate | Fumarate [boundary] ⇌ Fumarate [cytosol] | several | - | - | -
t_Adenine | Adenine [boundary] ⇌ Adenine [cytosol] | several | - | - | -
t_Nicotinamide | Nicotinamide [boundary] ⇌ Nicotinamide [cytosol] | several | - | - | -
t_4-Hydroxybenzoate | 4-Hydroxybenzoate [boundary] ⇌ 4-Hydroxybenzoate [cytosol] | several | - | - | -
t_Co2+ | Co2+ [boundary] ⇌ Co2+ [cytosol] | several | - | - | -
t_D-Arabinose | D-Arabinose [boundary] ⇌ D-Arabinose [cytosol] | several | - | - | -
t_D-Glutamate | D-Glutamate [boundary] ⇌ D-Glutamate [cytosol] | several | - | - | -
t_Chorismate | Chorismate [boundary] ⇌ Chorismate [cytosol] | several | - | - | -
t_Folate | Folate [boundary] ⇌ Folate [cytosol] | several | - | - | -
t_N-Acetyl-D-mannosamine | N-Acetyl-D-mannosamine [boundary] ⇌ N-Acetyl-D-mannosamine [cytosol] | several | - | - | -
t_Siroheme | Siroheme [boundary] ⇌ Siroheme [cytosol] | several | - | - | -
t_Menaquinone 7 | Menaquinone 7 [boundary] ⇌ Menaquinone 7 [cytosol] | several | - | - | -
rxn13727: NADH dehydrogenase (menaquinone-7 & 4 protons) | NADH [cytosol] + 5 H+ [cytosol] + Menaquinone 7 [cytosol] → NAD [cytosol] + mql7 [cytosol] + 4 H+ [extracellularC] | several | 1.6.5.3 | - | -
rxn12665: NADH dehydrogenase (Menaquinone 7 & 2 protons) | NADH [cytosol] + 3 H+ [cytosol] + Menaquinone 7 [cytosol] → NAD [cytosol] + mql7 [cytosol] + 2 H+ [extracellularC] | several | - | - | -
t_2-Demethylmenaquinone 8 | 2-Demethylmenaquinone 8 [boundary] ⇌ 2-Demethylmenaquinone 8 [cytosol] | several | - | - | -
rxn08974: NADH dehydrogenase (demethylmenaquinone-8 & 3 protons) (periplasm) | NADH [cytosol] + 2-Demethylmenaquinone 8 [cytosol] + H+ [extracellularC] → NAD [cytosol] + 2-Demethylmenaquinol 8 [cytosol] | several | 1.6.5.3 | - | -
rxn10124: NADH dehydrogenase (demethylmenaquinone-8 & 2.8 protons) | NADH [cytosol] + 3.8 H+ [cytosol] + 2-Demethylmenaquinone 8 [cytosol] → NAD [cytosol] + 2-Demethylmenaquinol 8 [cytosol] + 2.8 H+ [extracellularC] | several | 1.6.5.3 | - | -
t_Menaquinone 8 | Menaquinone 8 [boundary] ⇌ Menaquinone 8 [cytosol] | several | - | - | -
rxn08973: NADH dehydrogenase (menaquinone-8 & 3 protons) (periplasm) | NADH [cytosol] + 4 H+ [cytosol] + Menaquinone 8 [cytosol] → NAD [cytosol] + Menaquinol 8 [cytosol] + 3 H+ [extracellularC] | several | 1.6.5.3 | - | -
rxn10123: NADH dehydrogenase (menaquinone-8 & 2 protons) | NADH [cytosol] + 3 H+ [cytosol] + Menaquinone 8 [cytosol] → NAD [cytosol] + Menaquinol 8 [cytosol] + 2 H+ [extracellularC] | several | 1.6.5.3 | - | -
t_Ubiquinone-8 | Ubiquinone-8 [boundary] ⇌ Ubiquinone-8 [cytosol] | several | - | - | -
t_2-Oxobutyrate | 2-Oxobutyrate [boundary] ⇌ 2-Oxobutyrate [cytosol] | several | - | - | -
t_3MOP | 3MOP [boundary] ⇌ 3MOP [cytosol] | several | - | - | -
t_ABEE | ABEE [boundary] ⇌ ABEE [cytosol] | several | - | - | -
t_Neu5Ac | Neu5Ac [boundary] ⇌ Neu5Ac [cytosol] | several | - | - | -
t_Glycerol-3-phosphate | Glycerol-3-phosphate [boundary] ⇌ Glycerol-3-phosphate [cytosol] | several | - | - | -
t_H+ | H+ [boundary] ⇌ H+ [cytosol] | several | - | - | -
t_indol | indol [boundary] ⇌ indol [cytosol] | several | - | - | -
t_Nicotinamide ribonucleotide | Nicotinamide ribonucleotide [boundary] ⇌ Nicotinamide ribonucleotide [cytosol] | several | - | - | -
t_PAN | PAN [boundary] ⇌ PAN [cytosol] | several | - | - | -
t_Pyridoxal phosphate | Pyridoxal phosphate [boundary] ⇌ Pyridoxal phosphate [cytosol] | several | - | - | -
t_Zn2+ | Zn2+ [boundary] ⇌ Zn2+ [cytosol] | several | - | - | -
t_1,2-Diacyl-sn-glycerol dioctadecanoyl | 1,2-Diacyl-sn-glycerol dioctadecanoyl [boundary] ⇌ 1,2-Diacyl-sn-glycerol dioctadecanoyl [cytosol] | several | - | - | -
t_meso-2,6-Diaminopimelate | meso-2,6-Diaminopimelate [boundary] ⇌ meso-2,6-Diaminopimelate [cytosol] | several | - | - | -
t_L-Serine | L-Serine [boundary] ⇌ L-Serine [cytosol] | several | - | - | -
t_D-Fructose | D-Fructose [boundary] ⇌ D-Fructose [cytosol] | several | - | - | -
t_D-Mannose | D-Mannose [boundary] ⇌ D-Mannose [cytosol] | several | - | - | -
t_Cholesterol | Cholesterol [boundary] ⇌ Cholesterol [cytosol] | several | - | - | -
t_D-Mannitol | D-Mannitol [boundary] ⇌ D-Mannitol [cytosol] | several | - | - | -
t_L-Rhamnose | L-Rhamnose [boundary] ⇌ L-Rhamnose [cytosol] | several | - | - | -
t_beta D-Galactose | beta D-Galactose [boundary] ⇌ beta D-Galactose [cytosol] | several | - | - | -
t_L-Fucose | L-Fucose [boundary] ⇌ L-Fucose [cytosol] | several | - | - | -
t_Arabinan | Arabinan [boundary] ⇌ Arabinan [cytosol] | several | - | - | -
t_Starch | Starch [boundary] ⇌ Starch [cytosol] | several | - | - | -
t_octanoate | octanoate [boundary] ⇌ octanoate [cytosol] | several | - | - | -
t_Melibiose | Melibiose [boundary] ⇌ Melibiose [cytosol] | several | - | - | -
t_Amylose | Amylose [boundary] ⇌ Amylose [cytosol] | several | - | - | -
t_Raffinose_Melitose | Melitose [boundary] ⇌ Melitose [cytosol] | several | - | - | -
t_Isovaleric_acid | Isovaleric acid [boundary] ⇌ Isovaleric acid [cytosol] | several | - | - | -
t_H2O2 | H2O2 [boundary] ⇌ H2O2 [cytosol] | several | - | - | -
rxn08972: NADH dehydrogenase (ubiquinone-8 & 3 protons) (periplasm) | NADH [cytosol] + 4 H+ [cytosol] + Ubiquinone-8 [cytosol] → NAD [cytosol] + Ubiquinol-8 [cytosol] + 3 H+ [extracellularC] | several | 1.6.5.3 | - | -
rxn06111: NADH:ubiquinone oxidoreductase | QH2 [cytosol] → Q [cytosol] + 2 H+ [extracellularC] | several | 1.6.5.3, 1.6.99.3 | - | -
rxn13726: NADH dehydrogenase (ubiquinone-8 & 4 protons) | NADH [cytosol] + 5 H+ [cytosol] + Ubiquinone-8 [cytosol] → NAD [cytosol] + Ubiquinol-8 [cytosol] + 4 H+ [extracellularC] | several | 1.6.5.3 | - | -
rxn13729: NADH dehydrogenase (methylmenaquinone-7 & 4 protons) | NADH [cytosol] + 5 H+ [cytosol] + methylmenaquinone 7 [cytosol] → NAD [cytosol] + methymenaquinol 7 [cytosol] + 4 H+ [extracellularC] | several | 1.6.5.3 | - | -
rxn10122: NADH dehydrogenase (ubiquinone-8 & 3.5 protons) | NADH [cytosol] + 4.5 H+ [cytosol] + Ubiquinone-8 [cytosol] → NAD [cytosol] + Ubiquinol-8 [cytosol] + 3.5 H+ [extracellularC] | several | 1.6.5.3 | - | -
t_Sulfite | Sulfite [boundary] ⇌ Sulfite [cytosol] | several | - | - | -